SLIME reaction in Saccharomyces cerevisiae S288C (part 1 of 2)
Subsystem of The Consensus Genome-Scale Metabolic Model of Yeast (hongzhonglu/digital_cell_course), a genome-scale metabolic model of Saccharomyces cerevisiae S288C. It holds 188 reactions.

1. inositol-P-ceramide B' (C24) [Golgi] SLIME rxn (r_1449)
   inositol-P-ceramide B' (C24) [Golgi] → 0.910264 inositol-P-ceramide backbone [Golgi] + 0.284483 C18:0 chain [cytoplasm] + 0.368644 C24:0 chain [cytoplasm]
   Note: pseudo-reaction part of the SLIMEr formalism (PR #112); units in mg/gDWh

2. lipid chain pseudoreaction (r_4065)
   0.00808584 C16:0 chain + 0.0237302 C16:1 chain + 0.00226632 C18:0 chain + 0.00870664 C18:1 chain → lipid chain  (cytoplasm)
   Note: pseudo-reaction part of the SLIMEr formalism (PR #112); units in mg/gDWh

3. inositol-P-ceramide B' (C26) [Golgi] SLIME rxn (r_1450)
   inositol-P-ceramide B' (C26) [Golgi] → 0.938317 inositol-P-ceramide backbone [Golgi] + 0.284483 C18:0 chain [cytoplasm] + 0.396698 C26:0 chain [cytoplasm]
   Note: pseudo-reaction part of the SLIMEr formalism (PR #112); units in mg/gDWh

4. inositol-P-ceramide C (C24) [Golgi] SLIME rxn (r_1451)
   inositol-P-ceramide C (C24) [Golgi] → 0.926263 inositol-P-ceramide backbone [Golgi] + 0.284483 C18:0 chain [cytoplasm] + 0.368644 C24:0 chain [cytoplasm]
   Note: pseudo-reaction part of the SLIMEr formalism (PR #112); units in mg/gDWh

5. inositol-P-ceramide C (C26) [Golgi] SLIME rxn (r_1452)
   inositol-P-ceramide C (C26) [Golgi] → 0.954317 inositol-P-ceramide backbone [Golgi] + 0.284483 C18:0 chain [cytoplasm] + 0.396698 C26:0 chain [cytoplasm]
   Note: pseudo-reaction part of the SLIMEr formalism (PR #112); units in mg/gDWh

6. inositol-P-ceramide A (C24) [Golgi] SLIME rxn (r_1453)
   inositol-P-ceramide A (C24) [Golgi] → 0.894264 inositol-P-ceramide backbone [Golgi] + 0.284483 C18:0 chain [cytoplasm] + 0.368644 C24:0 chain [cytoplasm]
   Note: pseudo-reaction part of the SLIMEr formalism (PR #112); units in mg/gDWh

7. inositol-P-ceramide A (C26) [Golgi] SLIME rxn (r_1454)
   inositol-P-ceramide A (C26) [Golgi] → 0.922318 inositol-P-ceramide backbone [Golgi] + 0.284483 C18:0 chain [cytoplasm] + 0.396698 C26:0 chain [cytoplasm]
   Note: pseudo-reaction part of the SLIMEr formalism (PR #112); units in mg/gDWh

8. inositol-P-ceramide B (C24) [Golgi] SLIME rxn (r_1455)
   inositol-P-ceramide B (C24) [Golgi] → 0.910264 inositol-P-ceramide backbone [Golgi] + 0.284483 C18:0 chain [cytoplasm] + 0.368644 C24:0 chain [cytoplasm]
   Note: pseudo-reaction part of the SLIMEr formalism (PR #112); units in mg/gDWh

9. inositol-P-ceramide B (C26) [Golgi] SLIME rxn (r_1456)
   inositol-P-ceramide B (C26) [Golgi] → 0.938317 inositol-P-ceramide backbone [Golgi] + 0.284483 C18:0 chain [cytoplasm] + 0.396698 C26:0 chain [cytoplasm]
   Note: pseudo-reaction part of the SLIMEr formalism (PR #112); units in mg/gDWh

10. inositol-P-ceramide D (C24) [Golgi] SLIME rxn (r_1457)
   inositol-P-ceramide D (C24) [Golgi] → 0.942262 inositol-P-ceramide backbone [Golgi] + 0.284483 C18:0 chain [cytoplasm] + 0.368644 C24:0 chain [cytoplasm]
   Note: pseudo-reaction part of the SLIMEr formalism (PR #112); units in mg/gDWh

11. inositol-P-ceramide D (C26) [Golgi] SLIME rxn (r_1458)
   inositol-P-ceramide D (C26) [Golgi] → 0.970316 inositol-P-ceramide backbone [Golgi] + 0.284483 C18:0 chain [cytoplasm] + 0.396698 C26:0 chain [cytoplasm]
   Note: pseudo-reaction part of the SLIMEr formalism (PR #112); units in mg/gDWh

12. inositol phosphomannosylinositol phosphoceramide A (C24) [Golgi] SLIME rxn (r_1479)
   inositol phosphomannosylinositol phosphoceramide A (C24) [Golgi] → 1.29853 inositol phosphomannosylinositol phosphoceramide backbone [Golgi] + 0.284483 C18:0 chain [cytoplasm] + 0.368644 C24:0 chain [cytoplasm]
   Note: pseudo-reaction part of the SLIMEr formalism (PR #112); units in mg/gDWh

13. inositol phosphomannosylinositol phosphoceramide A (C26) [Golgi] SLIME rxn (r_1480)
   inositol phosphomannosylinositol phosphoceramide A (C26) [Golgi] → 1.32658 inositol phosphomannosylinositol phosphoceramide backbone [Golgi] + 0.284483 C18:0 chain [cytoplasm] + 0.396698 C26:0 chain [cytoplasm]
   Note: pseudo-reaction part of the SLIMEr formalism (PR #112); units in mg/gDWh

14. inositol phosphomannosylinositol phosphoceramide B' (C24) [Golgi] SLIME rxn (r_1481)
   inositol phosphomannosylinositol phosphoceramide B' (C24) [Golgi] → 1.31453 inositol phosphomannosylinositol phosphoceramide backbone [Golgi] + 0.284483 C18:0 chain [cytoplasm] + 0.368644 C24:0 chain [cytoplasm]
   Note: pseudo-reaction part of the SLIMEr formalism (PR #112); units in mg/gDWh

15. inositol phosphomannosylinositol phosphoceramide B' (C26) [Golgi] SLIME rxn (r_1482)
   inositol phosphomannosylinositol phosphoceramide B' (C26) [Golgi] → 1.34258 inositol phosphomannosylinositol phosphoceramide backbone [Golgi] + 0.284483 C18:0 chain [cytoplasm] + 0.396698 C26:0 chain [cytoplasm]
   Note: pseudo-reaction part of the SLIMEr formalism (PR #112); units in mg/gDWh

16. inositol phosphomannosylinositol phosphoceramide B (C24) [Golgi] SLIME rxn (r_1483)
   inositol phosphomannosylinositol phosphoceramide B (C24) [Golgi] → 1.31453 inositol phosphomannosylinositol phosphoceramide backbone [Golgi] + 0.284483 C18:0 chain [cytoplasm] + 0.368644 C24:0 chain [cytoplasm]
   Note: pseudo-reaction part of the SLIMEr formalism (PR #112); units in mg/gDWh

17. inositol phosphomannosylinositol phosphoceramide B (C26) [Golgi] SLIME rxn (r_1484)
   inositol phosphomannosylinositol phosphoceramide B (C26) [Golgi] → 1.34258 inositol phosphomannosylinositol phosphoceramide backbone [Golgi] + 0.284483 C18:0 chain [cytoplasm] + 0.396698 C26:0 chain [cytoplasm]
   Note: pseudo-reaction part of the SLIMEr formalism (PR #112); units in mg/gDWh

18. inositol phosphomannosylinositol phosphoceramide C (C24) [Golgi] SLIME rxn (r_1485)
   inositol phosphomannosylinositol phosphoceramide C (C24) [Golgi] → 1.33053 inositol phosphomannosylinositol phosphoceramide backbone [Golgi] + 0.284483 C18:0 chain [cytoplasm] + 0.368644 C24:0 chain [cytoplasm]
   Note: pseudo-reaction part of the SLIMEr formalism (PR #112); units in mg/gDWh

19. inositol phosphomannosylinositol phosphoceramide C (C26) [Golgi] SLIME rxn (r_1486)
   inositol phosphomannosylinositol phosphoceramide C (C26) [Golgi] → 1.35858 inositol phosphomannosylinositol phosphoceramide backbone [Golgi] + 0.284483 C18:0 chain [cytoplasm] + 0.396698 C26:0 chain [cytoplasm]
   Note: pseudo-reaction part of the SLIMEr formalism (PR #112); units in mg/gDWh

20. inositol phosphomannosylinositol phosphoceramide D (C24) [Golgi] SLIME rxn (r_1487)
   inositol phosphomannosylinositol phosphoceramide D (C24) [Golgi] → 1.34653 inositol phosphomannosylinositol phosphoceramide backbone [Golgi] + 0.284483 C18:0 chain [cytoplasm] + 0.368644 C24:0 chain [cytoplasm]
   Note: pseudo-reaction part of the SLIMEr formalism (PR #112); units in mg/gDWh

21. inositol phosphomannosylinositol phosphoceramide D (C26) [Golgi] SLIME rxn (r_1488)
   inositol phosphomannosylinositol phosphoceramide D (C26) [Golgi] → 1.37458 inositol phosphomannosylinositol phosphoceramide backbone [Golgi] + 0.284483 C18:0 chain [cytoplasm] + 0.396698 C26:0 chain [cytoplasm]
   Note: pseudo-reaction part of the SLIMEr formalism (PR #112); units in mg/gDWh

22. mannosylinositol phosphorylceramide B' (C24) [Golgi] SLIME rxn (r_1509)
   mannosylinositol phosphorylceramide B' (C24) [Golgi] → 1.07241 mannosylinositol phosphorylceramide backbone [Golgi] + 0.284483 C18:0 chain [cytoplasm] + 0.368644 C24:0 chain [cytoplasm]
   Note: pseudo-reaction part of the SLIMEr formalism (PR #112); units in mg/gDWh

23. mannosylinositol phosphorylceramide B' (C26) [Golgi] SLIME rxn (r_1510)
   mannosylinositol phosphorylceramide B' (C26) [Golgi] → 1.10046 mannosylinositol phosphorylceramide backbone [Golgi] + 0.284483 C18:0 chain [cytoplasm] + 0.396698 C26:0 chain [cytoplasm]
   Note: pseudo-reaction part of the SLIMEr formalism (PR #112); units in mg/gDWh

24. mannosylinositol phosphorylceramide C (C24) [Golgi] SLIME rxn (r_1511)
   mannosylinositol phosphorylceramide C (C24) [Golgi] → 1.08841 mannosylinositol phosphorylceramide backbone [Golgi] + 0.284483 C18:0 chain [cytoplasm] + 0.368644 C24:0 chain [cytoplasm]
   Note: pseudo-reaction part of the SLIMEr formalism (PR #112); units in mg/gDWh

25. mannosylinositol phosphorylceramide C (C26) [Golgi] SLIME rxn (r_1512)
   mannosylinositol phosphorylceramide C (C26) [Golgi] → 1.11646 mannosylinositol phosphorylceramide backbone [Golgi] + 0.284483 C18:0 chain [cytoplasm] + 0.396698 C26:0 chain [cytoplasm]
   Note: pseudo-reaction part of the SLIMEr formalism (PR #112); units in mg/gDWh

26. mannosylinositol phosphorylceramide A (C24) [Golgi] SLIME rxn (r_1513)
   mannosylinositol phosphorylceramide A (C24) [Golgi] → 1.05641 mannosylinositol phosphorylceramide backbone [Golgi] + 0.284483 C18:0 chain [cytoplasm] + 0.368644 C24:0 chain [cytoplasm]
   Note: pseudo-reaction part of the SLIMEr formalism (PR #112); units in mg/gDWh

27. mannosylinositol phosphorylceramide A (C26) [Golgi] SLIME rxn (r_1514)
   mannosylinositol phosphorylceramide A (C26) [Golgi] → 1.08446 mannosylinositol phosphorylceramide backbone [Golgi] + 0.284483 C18:0 chain [cytoplasm] + 0.396698 C26:0 chain [cytoplasm]
   Note: pseudo-reaction part of the SLIMEr formalism (PR #112); units in mg/gDWh

28. mannosylinositol phosphorylceramide B (C24) [Golgi] SLIME rxn (r_1515)
   mannosylinositol phosphorylceramide B (C24) [Golgi] → 1.07241 mannosylinositol phosphorylceramide backbone [Golgi] + 0.284483 C18:0 chain [cytoplasm] + 0.368644 C24:0 chain [cytoplasm]
   Note: pseudo-reaction part of the SLIMEr formalism (PR #112); units in mg/gDWh

29. mannosylinositol phosphorylceramide B (C26) [Golgi] SLIME rxn (r_1516)
   mannosylinositol phosphorylceramide B (C26) [Golgi] → 1.10046 mannosylinositol phosphorylceramide backbone [Golgi] + 0.284483 C18:0 chain [cytoplasm] + 0.396698 C26:0 chain [cytoplasm]
   Note: pseudo-reaction part of the SLIMEr formalism (PR #112); units in mg/gDWh

30. mannosylinositol phosphorylceramide D (C24) [Golgi] SLIME rxn (r_1517)
   mannosylinositol phosphorylceramide D (C24) [Golgi] → 1.1044 mannosylinositol phosphorylceramide backbone [Golgi] + 0.284483 C18:0 chain [cytoplasm] + 0.368644 C24:0 chain [cytoplasm]
   Note: pseudo-reaction part of the SLIMEr formalism (PR #112); units in mg/gDWh

31. mannosylinositol phosphorylceramide D (C26) [Golgi] SLIME rxn (r_1518)
   mannosylinositol phosphorylceramide D (C26) [Golgi] → 1.13246 mannosylinositol phosphorylceramide backbone [Golgi] + 0.284483 C18:0 chain [cytoplasm] + 0.396698 C26:0 chain [cytoplasm]
   Note: pseudo-reaction part of the SLIMEr formalism (PR #112); units in mg/gDWh

32. 1-phosphatidyl-1D-myo-inositol (1-16:0, 2-16:1) [cytoplasm] SLIME rxn (r_3963)
   1-phosphatidyl-1D-myo-inositol (1-16:0, 2-16:1) → 0.809028 1-phosphatidyl-1D-myo-inositol backbone + 0.256429 C16:0 chain + 0.254413 C16:1 chain  (cytoplasm)
   Note: pseudo-reaction part of the SLIMEr formalism (PR #112); units in mg/gDWh

33. lipid backbone pseudoreaction (r_4063)
   0.0069103 1-phosphatidyl-1D-myo-inositol backbone + 0.0265829 ergosterol + 0.0068058 ergosterol ester backbone + 0.0014801 fatty acid backbone + 0.0059508 phosphatidyl-L-serine backbone + 0.025783 phosphatidylcholine backbone + 0.0069293 phosphatidylethanolamine backbone + 0.0068571 triglyceride backbone → lipid backbone  (cytoplasm)
   Note: pseudo-reaction part of the SLIMEr formalism (PR #112); units in mg/gDWh

34. 1-phosphatidyl-1D-myo-inositol (1-16:1, 2-16:1) [cytoplasm] SLIME rxn (r_3964)
   1-phosphatidyl-1D-myo-inositol (1-16:1, 2-16:1) → 0.807012 1-phosphatidyl-1D-myo-inositol backbone + 0.508826 C16:1 chain  (cytoplasm)
   Note: pseudo-reaction part of the SLIMEr formalism (PR #112); units in mg/gDWh

35. 1-phosphatidyl-1D-myo-inositol (1-18:0, 2-16:1) [cytoplasm] SLIME rxn (r_3965)
   1-phosphatidyl-1D-myo-inositol (1-18:0, 2-16:1) → 0.837082 1-phosphatidyl-1D-myo-inositol backbone + 0.254413 C16:1 chain + 0.284483 C18:0 chain  (cytoplasm)
   Note: pseudo-reaction part of the SLIMEr formalism (PR #112); units in mg/gDWh

36. 1-phosphatidyl-1D-myo-inositol (1-18:1, 2-16:1) [cytoplasm] SLIME rxn (r_3966)
   1-phosphatidyl-1D-myo-inositol (1-18:1, 2-16:1) → 0.835066 1-phosphatidyl-1D-myo-inositol backbone + 0.254413 C16:1 chain + 0.282467 C18:1 chain  (cytoplasm)
   Note: pseudo-reaction part of the SLIMEr formalism (PR #112); units in mg/gDWh

37. 1-phosphatidyl-1D-myo-inositol (1-16:0, 2-18:1) [cytoplasm] SLIME rxn (r_3967)
   1-phosphatidyl-1D-myo-inositol (1-16:0, 2-18:1) → 0.837082 1-phosphatidyl-1D-myo-inositol backbone + 0.256429 C16:0 chain + 0.282467 C18:1 chain  (cytoplasm)
   Note: pseudo-reaction part of the SLIMEr formalism (PR #112); units in mg/gDWh

38. 1-phosphatidyl-1D-myo-inositol (1-16:1, 2-18:1) [cytoplasm] SLIME rxn (r_3968)
   1-phosphatidyl-1D-myo-inositol (1-16:1, 2-18:1) → 0.835066 1-phosphatidyl-1D-myo-inositol backbone + 0.254413 C16:1 chain + 0.282467 C18:1 chain  (cytoplasm)
   Note: pseudo-reaction part of the SLIMEr formalism (PR #112); units in mg/gDWh

39. 1-phosphatidyl-1D-myo-inositol (1-18:0, 2-18:1) [cytoplasm] SLIME rxn (r_3969)
   1-phosphatidyl-1D-myo-inositol (1-18:0, 2-18:1) → 0.865136 1-phosphatidyl-1D-myo-inositol backbone + 0.284483 C18:0 chain + 0.282467 C18:1 chain  (cytoplasm)
   Note: pseudo-reaction part of the SLIMEr formalism (PR #112); units in mg/gDWh

40. 1-phosphatidyl-1D-myo-inositol (1-18:1, 2-18:1) [cytoplasm] SLIME rxn (r_3970)
   1-phosphatidyl-1D-myo-inositol (1-18:1, 2-18:1) → 0.86312 1-phosphatidyl-1D-myo-inositol backbone + 0.564934 C18:1 chain  (cytoplasm)
   Note: pseudo-reaction part of the SLIMEr formalism (PR #112); units in mg/gDWh

41. ergosteryl palmitoleate [endoplasmic reticulum membrane] SLIME rxn (r_3971)
   ergosteryl palmitoleate [endoplasmic reticulum membrane] → 0.633054 ergosterol ester backbone [endoplasmic reticulum membrane] + 0.254413 C16:1 chain [cytoplasm]
   Note: pseudo-reaction part of the SLIMEr formalism (PR #112); units in mg/gDWh

42. ergosteryl oleate [endoplasmic reticulum membrane] SLIME rxn (r_3972)
   ergosteryl oleate [endoplasmic reticulum membrane] → 0.661108 ergosterol ester backbone [endoplasmic reticulum membrane] + 0.282467 C18:1 chain [cytoplasm]
   Note: pseudo-reaction part of the SLIMEr formalism (PR #112); units in mg/gDWh

43. palmitate [cytoplasm] SLIME rxn (r_3975)
   palmitate → 0.255421 fatty acid backbone + 0.256429 C16:0 chain  (cytoplasm)
   Note: pseudo-reaction part of the SLIMEr formalism (PR #112); units in mg/gDWh

44. palmitoleate [cytoplasm] SLIME rxn (r_3976)
   palmitoleate → 0.253405 fatty acid backbone + 0.254413 C16:1 chain  (cytoplasm)
   Note: pseudo-reaction part of the SLIMEr formalism (PR #112); units in mg/gDWh

45. stearate [cytoplasm] SLIME rxn (r_3977)
   stearate → 0.283475 fatty acid backbone + 0.284483 C18:0 chain  (cytoplasm)
   Note: pseudo-reaction part of the SLIMEr formalism (PR #112); units in mg/gDWh

46. oleate [cytoplasm] SLIME rxn (r_3978)
   oleate → 0.281459 fatty acid backbone + 0.282467 C18:1 chain  (cytoplasm)
   Note: pseudo-reaction part of the SLIMEr formalism (PR #112); units in mg/gDWh

47. phosphatidyl-L-serine (1-16:0, 2-16:1) [endoplasmic reticulum membrane] SLIME rxn (r_3979)
   phosphatidyl-L-serine (1-16:0, 2-16:1) [endoplasmic reticulum membrane] → 0.733964 phosphatidyl-L-serine backbone [endoplasmic reticulum membrane] + 0.256429 C16:0 chain [cytoplasm] + 0.254413 C16:1 chain [cytoplasm]
   Note: pseudo-reaction part of the SLIMEr formalism (PR #112); units in mg/gDWh

48. phosphatidyl-L-serine (1-16:1, 2-16:1) [endoplasmic reticulum membrane] SLIME rxn (r_3980)
   phosphatidyl-L-serine (1-16:1, 2-16:1) [endoplasmic reticulum membrane] → 0.731948 phosphatidyl-L-serine backbone [endoplasmic reticulum membrane] + 0.508826 C16:1 chain [cytoplasm]
   Note: pseudo-reaction part of the SLIMEr formalism (PR #112); units in mg/gDWh

49. phosphatidyl-L-serine (1-18:0, 2-16:1) [endoplasmic reticulum membrane] SLIME rxn (r_3981)
   phosphatidyl-L-serine (1-18:0, 2-16:1) [endoplasmic reticulum membrane] → 0.762018 phosphatidyl-L-serine backbone [endoplasmic reticulum membrane] + 0.254413 C16:1 chain [cytoplasm] + 0.284483 C18:0 chain [cytoplasm]
   Note: pseudo-reaction part of the SLIMEr formalism (PR #112); units in mg/gDWh

50. phosphatidyl-L-serine (1-18:1, 2-16:1) [endoplasmic reticulum membrane] SLIME rxn (r_3982)
   phosphatidyl-L-serine (1-18:1, 2-16:1) [endoplasmic reticulum membrane] → 0.760002 phosphatidyl-L-serine backbone [endoplasmic reticulum membrane] + 0.254413 C16:1 chain [cytoplasm] + 0.282467 C18:1 chain [cytoplasm]
   Note: pseudo-reaction part of the SLIMEr formalism (PR #112); units in mg/gDWh

51. phosphatidyl-L-serine (1-16:0, 2-18:1) [endoplasmic reticulum membrane] SLIME rxn (r_3983)
   phosphatidyl-L-serine (1-16:0, 2-18:1) [endoplasmic reticulum membrane] → 0.762018 phosphatidyl-L-serine backbone [endoplasmic reticulum membrane] + 0.256429 C16:0 chain [cytoplasm] + 0.282467 C18:1 chain [cytoplasm]
   Note: pseudo-reaction part of the SLIMEr formalism (PR #112); units in mg/gDWh

52. phosphatidyl-L-serine (1-16:1, 2-18:1) [endoplasmic reticulum membrane] SLIME rxn (r_3984)
   phosphatidyl-L-serine (1-16:1, 2-18:1) [endoplasmic reticulum membrane] → 0.760002 phosphatidyl-L-serine backbone [endoplasmic reticulum membrane] + 0.254413 C16:1 chain [cytoplasm] + 0.282467 C18:1 chain [cytoplasm]
   Note: pseudo-reaction part of the SLIMEr formalism (PR #112); units in mg/gDWh

53. phosphatidyl-L-serine (1-18:0, 2-18:1) [endoplasmic reticulum membrane] SLIME rxn (r_3985)
   phosphatidyl-L-serine (1-18:0, 2-18:1) [endoplasmic reticulum membrane] → 0.790072 phosphatidyl-L-serine backbone [endoplasmic reticulum membrane] + 0.284483 C18:0 chain [cytoplasm] + 0.282467 C18:1 chain [cytoplasm]
   Note: pseudo-reaction part of the SLIMEr formalism (PR #112); units in mg/gDWh

54. phosphatidyl-L-serine (1-18:1, 2-18:1) [endoplasmic reticulum membrane] SLIME rxn (r_3986)
   phosphatidyl-L-serine (1-18:1, 2-18:1) [endoplasmic reticulum membrane] → 0.788056 phosphatidyl-L-serine backbone [endoplasmic reticulum membrane] + 0.564934 C18:1 chain [cytoplasm]
   Note: pseudo-reaction part of the SLIMEr formalism (PR #112); units in mg/gDWh

55. phosphatidylcholine (1-16:0, 2-16:1) [endoplasmic reticulum membrane] SLIME rxn (r_3988)
   phosphatidylcholine (1-16:0, 2-16:1) [endoplasmic reticulum membrane] → 0.732035 phosphatidylcholine backbone [endoplasmic reticulum membrane] + 0.256429 C16:0 chain [cytoplasm] + 0.254413 C16:1 chain [cytoplasm]
   Note: pseudo-reaction part of the SLIMEr formalism (PR #112); units in mg/gDWh

56. phosphatidylcholine (1-16:1, 2-16:1) [endoplasmic reticulum membrane] SLIME rxn (r_3989)
   phosphatidylcholine (1-16:1, 2-16:1) [endoplasmic reticulum membrane] → 0.730019 phosphatidylcholine backbone [endoplasmic reticulum membrane] + 0.508826 C16:1 chain [cytoplasm]
   Note: pseudo-reaction part of the SLIMEr formalism (PR #112); units in mg/gDWh

57. phosphatidylcholine (1-18:0, 2-16:1) [endoplasmic reticulum membrane] SLIME rxn (r_3990)
   phosphatidylcholine (1-18:0, 2-16:1) [endoplasmic reticulum membrane] → 0.744089 phosphatidylcholine backbone [endoplasmic reticulum membrane] + 0.254413 C16:1 chain [cytoplasm] + 0.284483 C18:0 chain [cytoplasm]
   Note: pseudo-reaction part of the SLIMEr formalism (PR #112); units in mg/gDWh

58. phosphatidylcholine (1-18:1, 2-16:1) [endoplasmic reticulum membrane] SLIME rxn (r_3991)
   phosphatidylcholine (1-18:1, 2-16:1) [endoplasmic reticulum membrane] → 0.742074 phosphatidylcholine backbone [endoplasmic reticulum membrane] + 0.254413 C16:1 chain [cytoplasm] + 0.282467 C18:1 chain [cytoplasm]
   Note: pseudo-reaction part of the SLIMEr formalism (PR #112); units in mg/gDWh

59. phosphatidylcholine (1-16:0, 2-18:1) [endoplasmic reticulum membrane] SLIME rxn (r_3992)
   phosphatidylcholine (1-16:0, 2-18:1) [endoplasmic reticulum membrane] → 0.760089 phosphatidylcholine backbone [endoplasmic reticulum membrane] + 0.256429 C16:0 chain [cytoplasm] + 0.282467 C18:1 chain [cytoplasm]
   Note: pseudo-reaction part of the SLIMEr formalism (PR #112); units in mg/gDWh

60. phosphatidylcholine (1-16:1, 2-18:1) [endoplasmic reticulum membrane] SLIME rxn (r_3993)
   phosphatidylcholine (1-16:1, 2-18:1) [endoplasmic reticulum membrane] → 0.758073 phosphatidylcholine backbone [endoplasmic reticulum membrane] + 0.254413 C16:1 chain [cytoplasm] + 0.282467 C18:1 chain [cytoplasm]
   Note: pseudo-reaction part of the SLIMEr formalism (PR #112); units in mg/gDWh

61. phosphatidylcholine (1-18:0, 2-18:1) [endoplasmic reticulum membrane] SLIME rxn (r_3994)
   phosphatidylcholine (1-18:0, 2-18:1) [endoplasmic reticulum membrane] → 0.772143 phosphatidylcholine backbone [endoplasmic reticulum membrane] + 0.284483 C18:0 chain [cytoplasm] + 0.282467 C18:1 chain [cytoplasm]
   Note: pseudo-reaction part of the SLIMEr formalism (PR #112); units in mg/gDWh

62. phosphatidylcholine (1-18:1, 2-18:1) [endoplasmic reticulum membrane] SLIME rxn (r_3995)
   phosphatidylcholine (1-18:1, 2-18:1) [endoplasmic reticulum membrane] → 0.770127 phosphatidylcholine backbone [endoplasmic reticulum membrane] + 0.564934 C18:1 chain [cytoplasm]
   Note: pseudo-reaction part of the SLIMEr formalism (PR #112); units in mg/gDWh

63. phosphatidylethanolamine (1-16:0, 2-16:1) [endoplasmic reticulum membrane] SLIME rxn (r_3997)
   phosphatidylethanolamine (1-16:0, 2-16:1) [endoplasmic reticulum membrane] → 0.689954 phosphatidylethanolamine backbone [endoplasmic reticulum membrane] + 0.256429 C16:0 chain [cytoplasm] + 0.254413 C16:1 chain [cytoplasm]
   Note: pseudo-reaction part of the SLIMEr formalism (PR #112); units in mg/gDWh

64. phosphatidylethanolamine (1-16:1, 2-16:1) [endoplasmic reticulum membrane] SLIME rxn (r_3998)
   phosphatidylethanolamine (1-16:1, 2-16:1) [endoplasmic reticulum membrane] → 0.687939 phosphatidylethanolamine backbone [endoplasmic reticulum membrane] + 0.508826 C16:1 chain [cytoplasm]
   Note: pseudo-reaction part of the SLIMEr formalism (PR #112); units in mg/gDWh

65. phosphatidylethanolamine (1-18:0, 2-16:1) [endoplasmic reticulum membrane] SLIME rxn (r_3999)
   phosphatidylethanolamine (1-18:0, 2-16:1) [endoplasmic reticulum membrane] → 0.718008 phosphatidylethanolamine backbone [endoplasmic reticulum membrane] + 0.254413 C16:1 chain [cytoplasm] + 0.284483 C18:0 chain [cytoplasm]
   Note: pseudo-reaction part of the SLIMEr formalism (PR #112); units in mg/gDWh

66. phosphatidylethanolamine (1-18:1, 2-16:1) [endoplasmic reticulum membrane] SLIME rxn (r_4000)
   phosphatidylethanolamine (1-18:1, 2-16:1) [endoplasmic reticulum membrane] → 0.715992 phosphatidylethanolamine backbone [endoplasmic reticulum membrane] + 0.254413 C16:1 chain [cytoplasm] + 0.282467 C18:1 chain [cytoplasm]
   Note: pseudo-reaction part of the SLIMEr formalism (PR #112); units in mg/gDWh

67. phosphatidylethanolamine (1-16:0, 2-18:1) [endoplasmic reticulum membrane] SLIME rxn (r_4001)
   phosphatidylethanolamine (1-16:0, 2-18:1) [endoplasmic reticulum membrane] → 0.718008 phosphatidylethanolamine backbone [endoplasmic reticulum membrane] + 0.256429 C16:0 chain [cytoplasm] + 0.282467 C18:1 chain [cytoplasm]
   Note: pseudo-reaction part of the SLIMEr formalism (PR #112); units in mg/gDWh

68. phosphatidylethanolamine (1-16:1, 2-18:1) [endoplasmic reticulum membrane] SLIME rxn (r_4002)
   phosphatidylethanolamine (1-16:1, 2-18:1) [endoplasmic reticulum membrane] → 0.715992 phosphatidylethanolamine backbone [endoplasmic reticulum membrane] + 0.254413 C16:1 chain [cytoplasm] + 0.282467 C18:1 chain [cytoplasm]
   Note: pseudo-reaction part of the SLIMEr formalism (PR #112); units in mg/gDWh

69. phosphatidylethanolamine (1-18:0, 2-18:1) [endoplasmic reticulum membrane] SLIME rxn (r_4003)
   phosphatidylethanolamine (1-18:0, 2-18:1) [endoplasmic reticulum membrane] → 0.746062 phosphatidylethanolamine backbone [endoplasmic reticulum membrane] + 0.284483 C18:0 chain [cytoplasm] + 0.282467 C18:1 chain [cytoplasm]
   Note: pseudo-reaction part of the SLIMEr formalism (PR #112); units in mg/gDWh

70. phosphatidylethanolamine (1-18:1, 2-18:1) [endoplasmic reticulum membrane] SLIME rxn (r_4004)
   phosphatidylethanolamine (1-18:1, 2-18:1) [endoplasmic reticulum membrane] → 0.744046 phosphatidylethanolamine backbone [endoplasmic reticulum membrane] + 0.564934 C18:1 chain [cytoplasm]
   Note: pseudo-reaction part of the SLIMEr formalism (PR #112); units in mg/gDWh

71. triglyceride (1-16:0, 2-16:1, 3-16:0) [endoplasmic reticulum membrane] SLIME rxn (r_4006)
   triglyceride (1-16:0, 2-16:1, 3-16:0) [endoplasmic reticulum membrane] → 0.80532 triglyceride backbone [endoplasmic reticulum membrane] + 0.512858 C16:0 chain [cytoplasm] + 0.254413 C16:1 chain [cytoplasm]
   Note: pseudo-reaction part of the SLIMEr formalism (PR #112); units in mg/gDWh

72. triglyceride (1-16:0, 2-18:1, 3-16:0) [endoplasmic reticulum membrane] SLIME rxn (r_4007)
   triglyceride (1-16:0, 2-18:1, 3-16:0) [endoplasmic reticulum membrane] → 0.833373 triglyceride backbone [endoplasmic reticulum membrane] + 0.512858 C16:0 chain [cytoplasm] + 0.282467 C18:1 chain [cytoplasm]
   Note: pseudo-reaction part of the SLIMEr formalism (PR #112); units in mg/gDWh

73. triglyceride (1-16:1, 2-16:1, 3-16:0) [endoplasmic reticulum membrane] SLIME rxn (r_4008)
   triglyceride (1-16:1, 2-16:1, 3-16:0) [endoplasmic reticulum membrane] → 0.803304 triglyceride backbone [endoplasmic reticulum membrane] + 0.256429 C16:0 chain [cytoplasm] + 0.508826 C16:1 chain [cytoplasm]
   Note: pseudo-reaction part of the SLIMEr formalism (PR #112); units in mg/gDWh

74. triglyceride (1-16:1, 2-18:1, 3-16:0) [endoplasmic reticulum membrane] SLIME rxn (r_4009)
   triglyceride (1-16:1, 2-18:1, 3-16:0) [endoplasmic reticulum membrane] → 0.831358 triglyceride backbone [endoplasmic reticulum membrane] + 0.256429 C16:0 chain [cytoplasm] + 0.254413 C16:1 chain [cytoplasm] + 0.282467 C18:1 chain [cytoplasm]
   Note: pseudo-reaction part of the SLIMEr formalism (PR #112); units in mg/gDWh

75. triglyceride (1-18:0, 2-16:1, 3-16:0) [endoplasmic reticulum membrane] SLIME rxn (r_4010)
   triglyceride (1-18:0, 2-16:1, 3-16:0) [endoplasmic reticulum membrane] → 0.833373 triglyceride backbone [endoplasmic reticulum membrane] + 0.256429 C16:0 chain [cytoplasm] + 0.254413 C16:1 chain [cytoplasm] + 0.284483 C18:0 chain [cytoplasm]
   Note: pseudo-reaction part of the SLIMEr formalism (PR #112); units in mg/gDWh

76. triglyceride (1-18:0, 2-18:1, 3-16:0) [endoplasmic reticulum membrane] SLIME rxn (r_4011)
   triglyceride (1-18:0, 2-18:1, 3-16:0) [endoplasmic reticulum membrane] → 0.861427 triglyceride backbone [endoplasmic reticulum membrane] + 0.256429 C16:0 chain [cytoplasm] + 0.284483 C18:0 chain [cytoplasm] + 0.282467 C18:1 chain [cytoplasm]
   Note: pseudo-reaction part of the SLIMEr formalism (PR #112); units in mg/gDWh

77. triglyceride (1-18:1, 2-16:1, 3-16:0) [endoplasmic reticulum membrane] SLIME rxn (r_4012)
   triglyceride (1-18:1, 2-16:1, 3-16:0) [endoplasmic reticulum membrane] → 0.831358 triglyceride backbone [endoplasmic reticulum membrane] + 0.256429 C16:0 chain [cytoplasm] + 0.254413 C16:1 chain [cytoplasm] + 0.282467 C18:1 chain [cytoplasm]
   Note: pseudo-reaction part of the SLIMEr formalism (PR #112); units in mg/gDWh

78. triglyceride (1-18:1, 2-18:1, 3-16:0) [endoplasmic reticulum membrane] SLIME rxn (r_4013)
   triglyceride (1-18:1, 2-18:1, 3-16:0) [endoplasmic reticulum membrane] → 0.859411 triglyceride backbone [endoplasmic reticulum membrane] + 0.256429 C16:0 chain [cytoplasm] + 0.564934 C18:1 chain [cytoplasm]
   Note: pseudo-reaction part of the SLIMEr formalism (PR #112); units in mg/gDWh

79. triglyceride (1-16:0, 2-16:1, 3-16:1) [endoplasmic reticulum membrane] SLIME rxn (r_4014)
   triglyceride (1-16:0, 2-16:1, 3-16:1) [endoplasmic reticulum membrane] → 0.803304 triglyceride backbone [endoplasmic reticulum membrane] + 0.256429 C16:0 chain [cytoplasm] + 0.508826 C16:1 chain [cytoplasm]
   Note: pseudo-reaction part of the SLIMEr formalism (PR #112); units in mg/gDWh

80. triglyceride (1-16:0, 2-18:1, 3-16:1) [endoplasmic reticulum membrane] SLIME rxn (r_4015)
   triglyceride (1-16:0, 2-18:1, 3-16:1) [endoplasmic reticulum membrane] → 0.831358 triglyceride backbone [endoplasmic reticulum membrane] + 0.256429 C16:0 chain [cytoplasm] + 0.254413 C16:1 chain [cytoplasm] + 0.282467 C18:1 chain [cytoplasm]
   Note: pseudo-reaction part of the SLIMEr formalism (PR #112); units in mg/gDWh

81. triglyceride (1-16:1, 2-16:1, 3-16:1) [endoplasmic reticulum membrane] SLIME rxn (r_4016)
   triglyceride (1-16:1, 2-16:1, 3-16:1) [endoplasmic reticulum membrane] → 0.801288 triglyceride backbone [endoplasmic reticulum membrane] + 0.763239 C16:1 chain [cytoplasm]
   Note: pseudo-reaction part of the SLIMEr formalism (PR #112); units in mg/gDWh

82. triglyceride (1-16:1, 2-18:1, 3-16:1) [endoplasmic reticulum membrane] SLIME rxn (r_4017)
   triglyceride (1-16:1, 2-18:1, 3-16:1) [endoplasmic reticulum membrane] → 0.829342 triglyceride backbone [endoplasmic reticulum membrane] + 0.508826 C16:1 chain [cytoplasm] + 0.282467 C18:1 chain [cytoplasm]
   Note: pseudo-reaction part of the SLIMEr formalism (PR #112); units in mg/gDWh

83. triglyceride (1-18:0, 2-16:1, 3-16:1) [endoplasmic reticulum membrane] SLIME rxn (r_4018)
   triglyceride (1-18:0, 2-16:1, 3-16:1) [endoplasmic reticulum membrane] → 0.831358 triglyceride backbone [endoplasmic reticulum membrane] + 0.508826 C16:1 chain [cytoplasm] + 0.284483 C18:0 chain [cytoplasm]
   Note: pseudo-reaction part of the SLIMEr formalism (PR #112); units in mg/gDWh

84. triglyceride (1-18:0, 2-18:1, 3-16:1) [endoplasmic reticulum membrane] SLIME rxn (r_4019)
   triglyceride (1-18:0, 2-18:1, 3-16:1) [endoplasmic reticulum membrane] → 0.859411 triglyceride backbone [endoplasmic reticulum membrane] + 0.254413 C16:1 chain [cytoplasm] + 0.284483 C18:0 chain [cytoplasm] + 0.282467 C18:1 chain [cytoplasm]
   Note: pseudo-reaction part of the SLIMEr formalism (PR #112); units in mg/gDWh

85. triglyceride (1-18:1, 2-16:1, 3-16:1) [endoplasmic reticulum membrane] SLIME rxn (r_4020)
   triglyceride (1-18:1, 2-16:1, 3-16:1) [endoplasmic reticulum membrane] → 0.829342 triglyceride backbone [endoplasmic reticulum membrane] + 0.508826 C16:1 chain [cytoplasm] + 0.282467 C18:1 chain [cytoplasm]
   Note: pseudo-reaction part of the SLIMEr formalism (PR #112); units in mg/gDWh

86. triglyceride (1-18:1, 2-18:1, 3-16:1) [endoplasmic reticulum membrane] SLIME rxn (r_4021)
   triglyceride (1-18:1, 2-18:1, 3-16:1) [endoplasmic reticulum membrane] → 0.857395 triglyceride backbone [endoplasmic reticulum membrane] + 0.254413 C16:1 chain [cytoplasm] + 0.564934 C18:1 chain [cytoplasm]
   Note: pseudo-reaction part of the SLIMEr formalism (PR #112); units in mg/gDWh

87. triglyceride (1-16:0, 2-16:1, 3-18:0) [endoplasmic reticulum membrane] SLIME rxn (r_4022)
   triglyceride (1-16:0, 2-16:1, 3-18:0) [endoplasmic reticulum membrane] → 0.833373 triglyceride backbone [endoplasmic reticulum membrane] + 0.256429 C16:0 chain [cytoplasm] + 0.254413 C16:1 chain [cytoplasm] + 0.284483 C18:0 chain [cytoplasm]
   Note: pseudo-reaction part of the SLIMEr formalism (PR #112); units in mg/gDWh

88. triglyceride (1-16:0, 2-18:1, 3-18:0) [endoplasmic reticulum membrane] SLIME rxn (r_4023)
   triglyceride (1-16:0, 2-18:1, 3-18:0) [endoplasmic reticulum membrane] → 0.861427 triglyceride backbone [endoplasmic reticulum membrane] + 0.256429 C16:0 chain [cytoplasm] + 0.284483 C18:0 chain [cytoplasm] + 0.282467 C18:1 chain [cytoplasm]
   Note: pseudo-reaction part of the SLIMEr formalism (PR #112); units in mg/gDWh

89. triglyceride (1-16:1, 2-16:1, 3-18:0) [endoplasmic reticulum membrane] SLIME rxn (r_4024)
   triglyceride (1-16:1, 2-16:1, 3-18:0) [endoplasmic reticulum membrane] → 0.831358 triglyceride backbone [endoplasmic reticulum membrane] + 0.508826 C16:1 chain [cytoplasm] + 0.284483 C18:0 chain [cytoplasm]
   Note: pseudo-reaction part of the SLIMEr formalism (PR #112); units in mg/gDWh

90. triglyceride (1-16:1, 2-18:1, 3-18:0) [endoplasmic reticulum membrane] SLIME rxn (r_4025)
   triglyceride (1-16:1, 2-18:1, 3-18:0) [endoplasmic reticulum membrane] → 0.859411 triglyceride backbone [endoplasmic reticulum membrane] + 0.254413 C16:1 chain [cytoplasm] + 0.284483 C18:0 chain [cytoplasm] + 0.282467 C18:1 chain [cytoplasm]
   Note: pseudo-reaction part of the SLIMEr formalism (PR #112); units in mg/gDWh

91. triglyceride (1-18:0, 2-16:1, 3-18:0) [endoplasmic reticulum membrane] SLIME rxn (r_4026)
   triglyceride (1-18:0, 2-16:1, 3-18:0) [endoplasmic reticulum membrane] → 0.861427 triglyceride backbone [endoplasmic reticulum membrane] + 0.254413 C16:1 chain [cytoplasm] + 0.568965 C18:0 chain [cytoplasm]
   Note: pseudo-reaction part of the SLIMEr formalism (PR #112); units in mg/gDWh

92. triglyceride (1-18:0, 2-18:1, 3-18:0) [endoplasmic reticulum membrane] SLIME rxn (r_4027)
   triglyceride (1-18:0, 2-18:1, 3-18:0) [endoplasmic reticulum membrane] → 0.889481 triglyceride backbone [endoplasmic reticulum membrane] + 0.568965 C18:0 chain [cytoplasm] + 0.282467 C18:1 chain [cytoplasm]
   Note: pseudo-reaction part of the SLIMEr formalism (PR #112); units in mg/gDWh

93. triglyceride (1-18:1, 2-16:1, 3-18:0) [endoplasmic reticulum membrane] SLIME rxn (r_4028)
   triglyceride (1-18:1, 2-16:1, 3-18:0) [endoplasmic reticulum membrane] → 0.859411 triglyceride backbone [endoplasmic reticulum membrane] + 0.254413 C16:1 chain [cytoplasm] + 0.284483 C18:0 chain [cytoplasm] + 0.282467 C18:1 chain [cytoplasm]
   Note: pseudo-reaction part of the SLIMEr formalism (PR #112); units in mg/gDWh

94. triglyceride (1-18:1, 2-18:1, 3-18:0) [endoplasmic reticulum membrane] SLIME rxn (r_4029)
   triglyceride (1-18:1, 2-18:1, 3-18:0) [endoplasmic reticulum membrane] → 0.887465 triglyceride backbone [endoplasmic reticulum membrane] + 0.284483 C18:0 chain [cytoplasm] + 0.564934 C18:1 chain [cytoplasm]
   Note: pseudo-reaction part of the SLIMEr formalism (PR #112); units in mg/gDWh

95. triglyceride (1-16:0, 2-16:1, 3-18:1) [endoplasmic reticulum membrane] SLIME rxn (r_4030)
   triglyceride (1-16:0, 2-16:1, 3-18:1) [endoplasmic reticulum membrane] → 0.831358 triglyceride backbone [endoplasmic reticulum membrane] + 0.256429 C16:0 chain [cytoplasm] + 0.254413 C16:1 chain [cytoplasm] + 0.282467 C18:1 chain [cytoplasm]
   Note: pseudo-reaction part of the SLIMEr formalism (PR #112); units in mg/gDWh